AGORA2 Escherichia coli TW11681: Tetrahydrobiopterin metabolism
Organism: Escherichia coli TW11681
3 reactions and 2 genes.

1. 6, 7-Dihydropteridine Reductase, EC 1.5.1.34
   6,7-dihydrobiopterin + H+ + NADH -> NAD+ + 5,6,7,8-tetrahydrobiopterin  (cytosol)
   Genes: ESG_RS0106485
   MetaNetX MNXR97436

2. GTP Cyclohydrolase I, EC 3.5.4.16
   GTP + H2O -> 7,8-dihydroneopterin 3-triphosphate(4-) + Formate + H+  (cytosol)
   Genes: 913088.3.2774_1.peg
   Rhea 17476; KEGG R00424; MetaNetX MNXR100453

3. NADPH:6, 7-Dihydropteridine Oxidoreductase Ec:1.5.1.34
   6,7-dihydrobiopterin + H+ + NADPH -> NADP+ + 5,6,7,8-tetrahydrobiopterin  (cytosol)
   Genes: ESG_RS0106485
   MetaNetX MNXR105334

Genes: ESG_RS0106485, 913088.3.2774_1.peg